# Pentose phosphate pathway - Cobetia sp. 4B
KEGG pathway cobb00030
Organism: Cobetia sp. 4B (Prokaryotes > Bacteria > other Gammaproteobacteria > Cobetia)
Derived from the reference map by orthology, which does not show that the pathway is active here.
Class: Metabolism > Carbohydrate metabolism

The pentose phosphate pathway is a process of glucose turnover that produces NADPH as reducing equivalents and pentoses as essential parts of nucleotides. There are two different phases in the pathway. One is irreversible oxidative phase in which glucose-6P is converted to ribulose-5P by oxidative decarboxylation, and NADPH is generated. The other is reversible non-oxidative phase in which phosphorylated sugars are interconverted to generate xylulose-5P, ribulose-5P, and ribose-5P. Phosphoribosyl pyrophosphate (PRPP) formed from ribose-5P is an activated compound used in the biosynthesis of histidine and purine/pyrimidine nucleotides. This pathway map also shows the Entner-Doudoroff pathway where 6-P-gluconate is dehydrated and then cleaved into pyruvate and glyceraldehyde-3P.

Pentose phosphate pathway (Pentose phosphate cycle) (module M00004, complete in this genome)
1) beta-D-Glucose 6-phosphate => D-Glucono-1,5-lactone 6-phosphate. beta-D-Glucose 6-phosphate + NADP+ <=> D-Glucono-1,5-lactone 6-phosphate + NADPH + H+ (R02736, EC 1.1.1.363, 1.1.1.49). Catalysed by glucose-6-phosphate 1-dehydrogenase: zwf (H2O77_03760). Alternatively: beta-D-Glucose 6-phosphate + NAD+ <=> D-Glucono-1,5-lactone 6-phosphate + NADH + H+ (R10907, EC 1.1.1.363). Catalysed by glucose-6-phosphate 1-dehydrogenase: zwf.
2) D-Glucono-1,5-lactone 6-phosphate => 6-Phospho-D-gluconate. D-Glucono-1,5-lactone 6-phosphate + H2O <=> 6-Phospho-D-gluconate (R02035, EC 3.1.1.31). Catalysed by 6-phosphogluconolactonase: pgl (H2O77_03765).
3) 6-Phospho-D-gluconate => D-Ribulose 5-phosphate. 6-Phospho-D-gluconate + NADP+ <=> D-Ribulose 5-phosphate + CO2 + NADPH + H+ (R01528, EC 1.1.1.44). Catalysed by 6-phosphogluconate dehydrogenase: gnd (H2O77_01745). Alternatively: 6-Phospho-D-gluconate + NAD+ <=> D-Ribulose 5-phosphate + CO2 + NADH + H+ (R10221, EC 1.1.1.343). Catalysed by 6-phosphogluconate dehydrogenase: gnd.
4) D-Ribulose 5-phosphate <=> D-Xylulose 5-phosphate (R01529, EC 5.1.3.1). Catalysed by ribulose-phosphate 3-epimerase: rpe (H2O77_03060).
5) From the product of step 3: D-Ribulose 5-phosphate <=> D-Ribose 5-phosphate. D-Ribose 5-phosphate <=> D-Ribulose 5-phosphate (R01056, EC 5.3.1.6). Catalysed by ribose 5-phosphate isomerase A: rpiA (H2O77_00115).
6) D-Ribose 5-phosphate + D-Xylulose 5-phosphate <=> Sedoheptulose 7-phosphate + D-Glyceraldehyde 3-phosphate. Sedoheptulose 7-phosphate + D-Glyceraldehyde 3-phosphate <=> D-Ribose 5-phosphate + D-Xylulose 5-phosphate (R01641, EC 2.2.1.1). Catalysed by transketolase: tkt (H2O77_17220).
7) Sedoheptulose 7-phosphate + D-Glyceraldehyde 3-phosphate <=> D-Erythrose 4-phosphate + D-Fructose 6-phosphate (R08575, EC 2.2.1.2). Catalysed by transaldolase: tal (H2O77_02720).
8) D-Erythrose 4-phosphate + D-Xylulose 5-phosphate <=> D-Fructose 6-phosphate + D-Glyceraldehyde 3-phosphate. D-Fructose 6-phosphate + D-Glyceraldehyde 3-phosphate <=> D-Erythrose 4-phosphate + D-Xylulose 5-phosphate (R01067, EC 2.2.1.1). Catalysed by transketolase: tkt.
9) D-Fructose 6-phosphate <=> alpha-D-Glucose 6-phosphate. alpha-D-Glucose 6-phosphate <=> D-Fructose 6-phosphate (R13199, EC 5.3.1.9). Catalysed by glucose-6-phosphate isomerase: pgi (H2O77_05485), pgi (H2O77_13580).
10) alpha-D-Glucose 6-phosphate <=> beta-D-Glucose 6-phosphate (R02739, EC 5.3.1.9). Catalysed by glucose-6-phosphate isomerase: pgi.

Entner-Doudoroff pathway, glucose-6P => glyceraldehyde-3P + pyruvate (module M00008, complete in this genome)
1) beta-D-Glucose 6-phosphate => D-Glucono-1,5-lactone 6-phosphate. Reaction R02736 (zwf), as in step 1 of module M00004.
2) D-Glucono-1,5-lactone 6-phosphate => 6-Phospho-D-gluconate. Reaction R02035 (pgl), as in step 2 of module M00004.
3) 6-Phospho-D-gluconate => 2-Dehydro-3-deoxy-6-phospho-D-gluconate. 6-Phospho-D-gluconate <=> 2-Dehydro-3-deoxy-6-phospho-D-gluconate + H2O (R02036, EC 4.2.1.12). Catalysed by phosphogluconate dehydratase: H2O77_13565.
4) 2-Dehydro-3-deoxy-6-phospho-D-gluconate <=> D-Glyceraldehyde 3-phosphate + Pyruvate (R05605, EC 4.1.2.14). Catalysed by 2-dehydro-3-deoxyphosphogluconate aldolase / (4S)-4-hydroxy-2-oxoglutarate aldolase: H2O77_03770.

Formaldehyde assimilation, ribulose monophosphate pathway (module M00345, partly present)
1) D-Ribulose 5-phosphate + Formaldehyde <=> D-arabino-Hex-3-ulose 6-phosphate. Reaction R05338. No gene is listed for this step.
2) D-arabino-Hex-3-ulose 6-phosphate <=> D-Fructose 6-phosphate. Reaction R05339. No gene is listed for this step.
3) D-Fructose 6-phosphate => D-Fructose 1,6-bisphosphate. ATP + D-Fructose 6-phosphate <=> ADP + D-Fructose 1,6-bisphosphate (R00756, EC 2.7.1.11). Catalysed by ATP-dependent phosphofructokinase / diphosphate-dependent phosphofructokinase: H2O77_04080.
4) D-Fructose 1,6-bisphosphate <=> D-Glyceraldehyde 3-phosphate. D-Fructose 1,6-bisphosphate <=> Glycerone phosphate + D-Glyceraldehyde 3-phosphate (R01068, EC 4.1.2.13). Catalysed by fructose-bisphosphate aldolase, class II: H2O77_17235.

Further reactions
- D-Ribose 5-phosphate <=> 5-Phospho-alpha-D-ribose 1-diphosphate. ATP + D-Ribose 5-phosphate <=> AMP + 5-Phospho-alpha-D-ribose 1-diphosphate (R01049, EC 2.7.6.1). Catalysed by ribose-phosphate pyrophosphokinase: H2O77_03225.
- 6-Phospho-D-gluconate => 6-Phospho-2-dehydro-D-gluconate. 6-Phospho-D-gluconate + NAD+ <=> 6-Phospho-2-dehydro-D-gluconate + NADH + H+ (R02032, EC 1.1.1.43). Catalysed by phosphogluconate 2-dehydrogenase: H2O77_10685.
- 6-Phospho-D-gluconate => 6-Phospho-2-dehydro-D-gluconate. 6-Phospho-D-gluconate + NADP+ <=> 6-Phospho-2-dehydro-D-gluconate + NADPH + H+ (R02034, EC 1.1.1.43). Catalysed by phosphogluconate 2-dehydrogenase: H2O77_10685.
- D-Fructose 6-phosphate <=> D-Fructose 1,6-bisphosphate. Diphosphate + D-Fructose 6-phosphate <=> Orthophosphate + D-Fructose 1,6-bisphosphate (R00764, EC 2.7.1.90). Catalysed by ATP-dependent phosphofructokinase / diphosphate-dependent phosphofructokinase: H2O77_04080.
- alpha-D-Glucose 6-phosphate <=> beta-D-Fructose 6-phosphate (R02740, EC 5.3.1.9). Catalysed by glucose-6-phosphate isomerase: pgi.
- D-Gluconic acid => 6-Phospho-D-gluconate. ATP + D-Gluconic acid <=> ADP + 6-Phospho-D-gluconate (R01737, EC 2.7.1.12). Catalysed by gluconokinase: H2O77_14475.
- 2-Keto-D-gluconic acid => 6-Phospho-2-dehydro-D-gluconate. ATP + 2-Keto-D-gluconic acid <=> ADP + 6-Phospho-2-dehydro-D-gluconate (R02658, EC 2.7.1.13). Catalysed by dehydrogluconokinase: H2O77_10680.
- D-Gluconic acid => 2-Keto-D-gluconic acid. D-Gluconic acid + FAD <=> 2-Keto-D-gluconic acid + FADH2 (R01741, EC 1.1.99.3). Catalysed by gluconate 2-dehydrogenase alpha chain: H2O77_11555; gluconate 2-dehydrogenase gamma chain: H2O77_11545.
- D-Glucose => D-Glucono-1,5-lactone. D-Glucose + Quinone <=> D-Glucono-1,5-lactone + Hydroquinone (R00305, EC 1.1.5.9). Catalysed by glucose dehydrogenase: H2O77_09525.
- D-Ribose <=> D-Ribose 5-phosphate. ATP + D-Ribose <=> ADP + D-Ribose 5-phosphate (R01051, EC 2.7.1.15). Catalysed by ribokinase: H2O77_08770.
- alpha-D-Ribose 1-phosphate <=> D-Ribose 5-phosphate (R01057, EC 5.4.2.2). Catalysed by phosphomannomutase / phosphoglucomutase: H2O77_16125.
- Deoxyribose <=> 2-Deoxy-D-ribose 5-phosphate. 2-Deoxy-D-ribose 5-phosphate + ADP <=> Deoxyribose + ATP (R02750, EC 2.7.1.15). Catalysed by ribokinase: H2O77_08770.

Modules complete in this genome
- Pentose phosphate pathway (Pentose phosphate cycle) (M00004)
- PRPP biosynthesis, ribose-5P => PRPP (M00005)
- Pentose phosphate pathway, oxidative phase, glucose-6P => ribulose-5P (M00006)
- Pentose phosphate pathway, non-oxidative phase, fructose-6P => ribose-5P (M00007)
- Entner-Doudoroff pathway, glucose-6P => glyceraldehyde-3P + pyruvate (M00008)
